A KEGG organism pathway
Organism: Leuconostoc mesenteroides KFRI-MG (Prokaryotes > Bacteria > Bacilli > Leuconostoc)
The steps and any description are KEGG's general ones. This genome's genes are matched to them by orthology.

Reaction sequence 1 (genes listed for only part of it):
1. GTP => 2,5-Diamino-6-(5-phospho-D-ribosylamino)pyrimidin-4(3H)-one. GTP + 4 H2O <=> Formate + 2,5-Diamino-6-(5-phospho-D-ribosylamino)pyrimidin-4(3H)-one + 2 Orthophosphate (R00425, EC 3.5.4.25). Catalysed by 3,4-dihydroxy 2-butanone 4-phosphate synthase / GTP cyclohydrolase II: LMES_0747.
2. 2,5-Diamino-6-(5-phospho-D-ribosylamino)pyrimidin-4(3H)-one => 5-Amino-6-(5'-phosphoribosylamino)uracil. 2,5-Diamino-6-(5-phospho-D-ribosylamino)pyrimidin-4(3H)-one + H2O <=> 5-Amino-6-(5'-phosphoribosylamino)uracil + Ammonia (R03459, EC 3.5.4.26). Catalysed by diaminohydroxyphosphoribosylaminopyrimidine deaminase / 5-amino-6-(5-phosphoribosylamino)uracil reductase: LMES_0745.
3. 5-Amino-6-(5'-phosphoribosylamino)uracil => 5-Amino-6-(5'-phospho-D-ribitylamino)uracil. 5-Amino-6-(5'-phospho-D-ribitylamino)uracil + NADP+ <=> 5-Amino-6-(5'-phosphoribosylamino)uracil + NADPH + H+ (R03458, EC 1.1.1.193). Catalysed by diaminohydroxyphosphoribosylaminopyrimidine deaminase / 5-amino-6-(5-phosphoribosylamino)uracil reductase: LMES_0745.
4. 5-Amino-6-(5'-phospho-D-ribitylamino)uracil => 5-Amino-6-(1-D-ribitylamino)uracil. Reaction R07280. No gene is listed for this step.
5. New starting compound: D-Ribulose 5-phosphate => L-3,4-Dihydroxybutan-2-one 4-phosphate. D-Ribulose 5-phosphate <=> L-3,4-Dihydroxybutan-2-one 4-phosphate + Formate (R07281, EC 4.1.99.12). Catalysed by 3,4-dihydroxy 2-butanone 4-phosphate synthase / GTP cyclohydrolase II: LMES_0747.
6. 5-Amino-6-(1-D-ribitylamino)uracil + L-3,4-Dihydroxybutan-2-one 4-phosphate => 6,7-Dimethyl-8-(D-ribityl)lumazine. 5-Amino-6-(1-D-ribitylamino)uracil + L-3,4-Dihydroxybutan-2-one 4-phosphate <=> 6,7-Dimethyl-8-(D-ribityl)lumazine + 2 H2O + Orthophosphate (R04457, EC 2.5.1.78). Catalysed by 6,7-dimethyl-8-ribityllumazine synthase: LMES_0748.
7. 6,7-Dimethyl-8-(D-ribityl)lumazine => Riboflavin. 2 6,7-Dimethyl-8-(D-ribityl)lumazine <=> Riboflavin + 5-Amino-6-(1-D-ribitylamino)uracil (R00066, EC 2.5.1.9). Catalysed by riboflavin synthase: LMES_0746.
8. Riboflavin => FMN. ATP + Riboflavin <=> ADP + FMN (R00549, EC 2.7.1.26). Catalysed by riboflavin kinase / FMN adenylyltransferase: LMES_1128.
9. FMN => FAD. ATP + FMN <=> Diphosphate + FAD (R00161, EC 2.7.7.2). Catalysed by riboflavin kinase / FMN adenylyltransferase: LMES_1128.

Further reactions:
  FMN => Reduced FMN. Reduced FMN + NAD+ <=> FMN + NADH + H+ (R05705, EC 1.5.1.39). Catalysed by FMN reductase [NAD(P)H]: LMES_1537.
  FMN => Reduced FMN. Reduced FMN + NADP+ <=> FMN + NADPH + H+ (R05706, EC 1.5.1.39). Catalysed by FMN reductase [NAD(P)H]: LMES_1537.
  Dimethylallyl diphosphate => Dimethylallyl phosphate. Dimethylallyl diphosphate + H2O <=> Dimethylallyl phosphate + Orthophosphate (R12896, EC 3.6.1.-). Catalysed by ADP-ribose diphosphatase: LMES_0631.
  Prenol => Dimethylallyl phosphate. Prenol + ATP <=> Dimethylallyl phosphate + ADP (R12897, EC 2.7.1.-). Catalysed by hydroxyethylthiazole kinase: LMES_0417, LMES_0862.

The pathway described above: Riboflavin metabolism - Leuconostoc mesenteroides KFRI-MG
KEGG pathway lmk00740
Class: Metabolism > Metabolism of cofactors and vitamins
